A KEGG organism pathway
Organism: Rhodococcus erythropolis CCM2595 (Prokaryotes > Bacteria > Actinomycetota > Rhodococcus)
Projected from a reference pathway through KEGG orthologs, so not all of it need apply to this organism.

Reaction sequence 1:
1. ADP => dADP. dADP + Thioredoxin disulfide + H2O <=> Thioredoxin + ADP (R02017, EC 1.17.4.1). Catalysed by ribonucleoside-diphosphate reductase alpha chain: O5Y_11005; ribonucleoside-diphosphate reductase beta chain: O5Y_09380, nrdF (O5Y_11020).
2. dADP <=> dATP. ATP + dADP <=> ADP + dATP (R01137, EC 2.7.4.6). Catalysed by nucleoside-diphosphate kinase: ndk (O5Y_17525).
3. New starting compound: GDP => dGDP. dGDP + Thioredoxin disulfide + H2O <=> GDP + Thioredoxin (R02019, EC 1.17.4.1). Catalysed by ribonucleoside-diphosphate reductase alpha chain: O5Y_11005; ribonucleoside-diphosphate reductase beta chain: O5Y_09380, nrdF.
4. dGDP <=> dGTP. ATP + dGDP <=> ADP + dGTP (R01857, EC 2.7.4.6). Catalysed by nucleoside-diphosphate kinase: ndk.
5. New starting compound: CDP => dCDP. dCDP + Thioredoxin disulfide + H2O <=> Thioredoxin + CDP (R02024, EC 1.17.4.1). Catalysed by ribonucleoside-diphosphate reductase alpha chain: O5Y_11005; ribonucleoside-diphosphate reductase beta chain: O5Y_09380, nrdF.
6. dCDP <=> dCTP. ATP + dCDP <=> ADP + dCTP (R02326, EC 2.7.4.6). Catalysed by nucleoside-diphosphate kinase: ndk.
7. New starting compound: UDP <=> dUDP. dUDP + Thioredoxin disulfide + H2O <=> Thioredoxin + UDP (R02018, EC 1.17.4.1). Catalysed by ribonucleoside-diphosphate reductase alpha chain: O5Y_11005; ribonucleoside-diphosphate reductase beta chain: O5Y_09380, nrdF.
8. dUDP <=> dUTP. ATP + dUDP <=> ADP + dUTP (R02331, EC 2.7.4.6). Catalysed by nucleoside-diphosphate kinase: ndk.

Reaction sequence 2:
1. UDP <=> dUDP. Reaction R02018 (O5Y_11005, O5Y_09380, nrdF), as in step 7 of reaction sequence 1.
2. dUDP <=> dUTP. Reaction R02331 (ndk), as in step 8 of reaction sequence 1.
3. dUTP => dUMP. dUTP + H2O <=> dUMP + Diphosphate (R02100, EC 3.6.1.23). Catalysed by dUTP diphosphatase: dut (O5Y_12990).
4. dUMP => dTMP. dUMP + 5,10-Methylenetetrahydrofolate <=> Dihydrofolate + dTMP (R02101, EC 2.1.1.45). Catalysed by thymidylate synthase: thyA (O5Y_20960). Alternatively: 5,10-Methylenetetrahydrofolate + dUMP + NADPH + H+ <=> Tetrahydrofolate + dTMP + NADP+ (R06613, EC 2.1.1.148). Catalysed by thymidylate synthase (FAD): thyX (O5Y_12540).
5. dTMP => dTDP. ATP + dTMP <=> ADP + dTDP (R02094, EC 2.7.4.9). Catalysed by dTMP kinase: O5Y_10355.
6. dTDP <=> dTTP. ATP + dTDP <=> ADP + dTTP (R02093, EC 2.7.4.6). Catalysed by nucleoside-diphosphate kinase: ndk.

Reaction sequence 3:
1. IMP => Xanthosine 5'-phosphate. IMP + NAD+ + H2O <=> Xanthosine 5'-phosphate + NADH + H+ (R01130, EC 1.1.1.205). Catalysed by IMP dehydrogenase: O5Y_09250, O5Y_09255.
2. Xanthosine 5'-phosphate => GMP. ATP + Xanthosine 5'-phosphate + Ammonia <=> AMP + Diphosphate + GMP (R01230, EC 6.3.5.2). Catalysed by GMP synthase (glutamine-hydrolysing): guaA (O5Y_09275). Alternatively: ATP + Xanthosine 5'-phosphate + L-Glutamine + H2O <=> AMP + Diphosphate + GMP + L-Glutamate (R01231, EC 6.3.5.2). Catalysed by GMP synthase (glutamine-hydrolysing): guaA.
3. GMP <=> GDP. ATP + GMP <=> ADP + GDP (R00332, EC 2.7.4.8). Catalysed by guanylate kinase: gmk (O5Y_13760).
4. GDP <=> GTP. ATP + GDP <=> ADP + GTP (R00330, EC 2.7.4.6). Catalysed by nucleoside-diphosphate kinase: ndk.

Reaction sequence 4:
1. UMP <=> UDP. ATP + UMP <=> ADP + UDP (R00158, EC 2.7.4.22). Catalysed by uridylate kinase: pyrH (O5Y_11645).
2. UDP <=> UTP. ATP + UDP <=> ADP + UTP (R00156, EC 2.7.4.6). Catalysed by nucleoside-diphosphate kinase: ndk.
3. UTP => CTP. ATP + UTP + Ammonia <=> ADP + Orthophosphate + CTP (R00571, EC 6.3.4.2). Catalysed by CTP synthase: pyrG (O5Y_15025). Alternatively: ATP + UTP + L-Glutamine + H2O <=> ADP + Orthophosphate + CTP + L-Glutamate (R00573, EC 6.3.4.2). Catalysed by CTP synthase: pyrG.
4. CTP <=> CDP. ATP + CDP <=> ADP + CTP (R00570, EC 2.7.4.6). Catalysed by nucleoside-diphosphate kinase: ndk.

Reaction sequence 5:
1. IMP => N6-(1,2-Dicarboxyethyl)-AMP. GTP + IMP + L-Aspartate <=> GDP + Orthophosphate + N6-(1,2-Dicarboxyethyl)-AMP (R01135, EC 6.3.4.4). Catalysed by adenylosuccinate synthase: O5Y_06740, O5Y_23980.
2. N6-(1,2-Dicarboxyethyl)-AMP => AMP. N6-(1,2-Dicarboxyethyl)-AMP <=> Fumarate + AMP (R01083, EC 4.3.2.2). Catalysed by adenylosuccinate lyase: O5Y_04625.
3. AMP <=> ADP. ATP + AMP <=> 2 ADP (R00127, EC 2.7.4.3). Catalysed by adenylate kinase: adk (O5Y_09005).
4. ADP <=> ATP. ATP + NDP <=> ADP + Nucleoside triphosphate (R00331, EC 2.7.4.6). Catalysed by nucleoside-diphosphate kinase: ndk.

Reaction sequence 6 (genes listed for only part of it):
1. AMP => IMP. Reaction R00181. No gene is listed for this step.
2. IMP => Inosine. IMP + H2O <=> Inosine + Orthophosphate (R01126, EC 3.1.3.5). Catalysed by 5'-nucleotidase: O5Y_01490, O5Y_06745; 5'-nucleotidase: O5Y_06870.
3. From the substrate of step 1: AMP => Adenosine. AMP + H2O <=> Adenosine + Orthophosphate (R00183, EC 3.1.3.5). Catalysed by 5'-nucleotidase: O5Y_01490, O5Y_06745; 5'-nucleotidase: O5Y_06870.
4. Adenosine => Inosine. Adenosine + H2O <=> Inosine + Ammonia (R01560, EC 3.5.4.4). Catalysed by adenosine deaminase: O5Y_09845; purine-nucleoside/S-methyl-5'-thioadenosine phosphorylase / adenosine deaminase: O5Y_16250.
5. Inosine <=> Hypoxanthine. Inosine + Orthophosphate <=> Hypoxanthine + alpha-D-Ribose 1-phosphate (R01863, EC 2.4.2.1). Catalysed by purine-nucleoside phosphorylase: O5Y_09885; purine-nucleoside/S-methyl-5'-thioadenosine phosphorylase / adenosine deaminase: O5Y_16250.
6. Hypoxanthine => Xanthine. Reaction R01768 or R01769. No gene is listed for this step.
7. Xanthine => Urate. Reaction R02103 or R02107. No gene is listed for this step.

Reaction sequence 7 (genes listed for only part of it):
1. GMP => Guanosine. GMP + H2O <=> Guanosine + Orthophosphate (R01227, EC 3.1.3.5). Catalysed by 5'-nucleotidase: O5Y_01490, O5Y_06745; 5'-nucleotidase: O5Y_06870.
2. Guanosine <=> Guanine. Guanosine + Orthophosphate <=> Guanine + alpha-D-Ribose 1-phosphate (R02147, EC 2.4.2.1). Catalysed by purine-nucleoside phosphorylase: O5Y_09885; purine-nucleoside/S-methyl-5'-thioadenosine phosphorylase / adenosine deaminase: O5Y_16250.
3. Guanine => Xanthine. Guanine + H2O <=> Xanthine + Ammonia (R01676, EC 3.5.4.3). Catalysed by guanine deaminase: O5Y_19660.
4. Xanthine => Urate. Reaction R02103 or R02107. No gene is listed for this step.

Further reactions:
* Adenine <=> AMP. AMP + Diphosphate <=> Adenine + 5-Phospho-alpha-D-ribose 1-diphosphate (R00190, EC 2.4.2.7). Catalysed by adenine phosphoribosyltransferase: O5Y_13370.
* Adenine => Hypoxanthine. Adenine + H2O <=> Hypoxanthine + Ammonia (R01244, EC 3.5.4.2). Catalysed by adenine deaminase: O5Y_19180.
* Hypoxanthine => IMP. IMP + Diphosphate <=> Hypoxanthine + 5-Phospho-alpha-D-ribose 1-diphosphate (R01132, EC 2.4.2.8). Catalysed by hypoxanthine phosphoribosyltransferase: O5Y_02985.
* GMP => IMP. IMP + Ammonia + NADP+ <=> GMP + NADPH + H+ (R01134, EC 1.7.1.7). Catalysed by GMP reductase: O5Y_14210.
* dGTP => Deoxyguanosine. dGTP + H2O <=> Deoxyguanosine + Triphosphate (R01856, EC 3.1.5.1). Catalysed by dGTPase: O5Y_17045.
* dGMP => Deoxyguanosine. dGMP + H2O <=> Deoxyguanosine + Orthophosphate (R01968, EC 3.1.3.5). Catalysed by 5'-nucleotidase: O5Y_01490, O5Y_06745; 5'-nucleotidase: O5Y_06870.
* Deoxyguanosine <=> Guanine. Deoxyguanosine + Orthophosphate <=> Guanine + 2-Deoxy-D-ribose 1-phosphate (R01969, EC 2.4.2.1). Catalysed by purine-nucleoside phosphorylase: O5Y_09885.
* Guanine => GMP. GMP + Diphosphate <=> Guanine + 5-Phospho-alpha-D-ribose 1-diphosphate (R01229, EC 2.4.2.8). Catalysed by hypoxanthine phosphoribosyltransferase: O5Y_02985.
* dGMP <=> dGDP. ATP + dGMP <=> ADP + dGDP (R02090, EC 2.7.4.8). Catalysed by guanylate kinase: gmk.
* Cytosine => Uracil. Cytosine + H2O <=> Uracil + Ammonia (R00974, EC 3.5.4.1). Catalysed by cytosine/creatinine deaminase: O5Y_25190.
* Uracil => UMP. UMP + Diphosphate <=> Uracil + 5-Phospho-alpha-D-ribose 1-diphosphate (R00966, EC 2.4.2.9). Catalysed by uracil phosphoribosyltransferase: O5Y_09875, O5Y_28315; pyrimidine operon attenuation protein / uracil phosphoribosyltransferase: O5Y_13715.
* UMP => Uridine. UMP + H2O <=> Uridine + Orthophosphate (R00963, EC 3.1.3.5). Catalysed by 5'-nucleotidase: O5Y_01490, O5Y_06745; 5'-nucleotidase: O5Y_06870.
* Uridine => UMP. ATP + Uridine <=> ADP + UMP (R00964, EC 2.7.1.48). Catalysed by uridine kinase: O5Y_06430, O5Y_06445.
* Uridine => UMP. GTP + Uridine <=> GDP + UMP (R00968, EC 2.7.1.48). Catalysed by uridine kinase: O5Y_06430, O5Y_06445.
* CMP => Cytidine. CMP + H2O <=> Cytidine + Orthophosphate (R00511, EC 3.1.3.5). Catalysed by 5'-nucleotidase: O5Y_01490, O5Y_06745; 5'-nucleotidase: O5Y_06870.
* Cytidine => CMP. ATP + Cytidine <=> ADP + CMP (R00513, EC 2.7.1.48). Catalysed by uridine kinase: O5Y_06430, O5Y_06445.
* CMP <=> CDP. ATP + CMP <=> ADP + CDP (R00512, EC 2.7.4.25). Catalysed by CMP/dCMP kinase: cmk (O5Y_14990).
* Cytidine => CMP. GTP + Cytidine <=> GDP + CMP (R00517, EC 2.7.1.48). Catalysed by uridine kinase: O5Y_06430, O5Y_06445.
* Cytidine => Uridine. Cytidine + H2O <=> Uridine + Ammonia (R01878, EC 3.5.4.5). Catalysed by cytidine deaminase: O5Y_09835.
* dUMP => dUDP. ATP + dUMP <=> ADP + dUDP (R02098, EC 2.7.4.9). Catalysed by dTMP kinase: O5Y_10355.
* dUMP => Deoxyuridine. dUMP + H2O <=> Deoxyuridine + Orthophosphate (R02102, EC 3.1.3.5). Catalysed by 5'-nucleotidase: O5Y_01490, O5Y_06745; 5'-nucleotidase: O5Y_06870.
* dCMP => Deoxycytidine. dCMP + H2O <=> Deoxycytidine + Orthophosphate (R01664, EC 3.1.3.5). Catalysed by 5'-nucleotidase: O5Y_01490, O5Y_06745; 5'-nucleotidase: O5Y_06870.
* dCMP <=> dCDP. ATP + dCMP <=> ADP + dCDP (R01665, EC 2.7.4.25). Catalysed by CMP/dCMP kinase: cmk.
* Deoxycytidine => Deoxyuridine. Deoxycytidine + H2O <=> Deoxyuridine + Ammonia (R02485, EC 3.5.4.5). Catalysed by cytidine deaminase: O5Y_09835.
* dCTP => dUTP. dCTP + H2O <=> dUTP + Ammonia (R02325, EC 3.5.4.13). Catalysed by dCTP deaminase: dcd (O5Y_05840).
* dTMP => Thymidine. dTMP + H2O <=> Thymidine + Orthophosphate (R01569, EC 3.1.3.5). Catalysed by 5'-nucleotidase: O5Y_01490, O5Y_06745; 5'-nucleotidase: O5Y_06870.
* Thymidine <=> Thymine. Thymidine + Orthophosphate <=> Thymine + 2-Deoxy-D-ribose 1-phosphate (R01570, EC 2.4.2.4). Catalysed by thymidine phosphorylase: deoA (O5Y_09840).
* dTTP => dTMP. dTTP + H2O <=> dTMP + Diphosphate (R11323, EC 3.6.1.9, 3.6.1.-). Catalysed by nucleoside triphosphate diphosphatase: O5Y_20145; nucleoside triphosphate pyrophosphatase: O5Y_10165.
* Inosine => Hypoxanthine. Inosine + H2O <=> Hypoxanthine + D-Ribose (R01770, EC 3.2.2.1). Catalysed by purine nucleosidase: O5Y_14180.
* Adenosine <=> AMP. ATP + Adenosine <=> ADP + AMP (R00185, EC 2.7.1.20). Catalysed by adenosine kinase: O5Y_16525.
* Adenosine => Adenine. Adenosine + H2O <=> Adenine + D-Ribose (R01245, EC 3.2.2.1). Catalysed by purine nucleosidase: O5Y_14180.
* Adenosine <=> Adenine. Adenosine + Orthophosphate <=> Adenine + alpha-D-Ribose 1-phosphate (R01561, EC 2.4.2.1). Catalysed by purine-nucleoside phosphorylase: O5Y_09885; purine-nucleoside/S-methyl-5'-thioadenosine phosphorylase / adenosine deaminase: O5Y_16250.
* Xanthine => Xanthosine 5'-phosphate. Xanthosine 5'-phosphate + Diphosphate <=> Xanthine + 5-Phospho-alpha-D-ribose 1-diphosphate (R02142, EC 2.4.2.8). Catalysed by hypoxanthine phosphoribosyltransferase: O5Y_02985.
* Xanthosine 5'-phosphate => Xanthosine. Xanthosine 5'-phosphate + H2O <=> Xanthosine + Orthophosphate (R02719, EC 3.1.3.5). Catalysed by 5'-nucleotidase: O5Y_01490, O5Y_06745; 5'-nucleotidase: O5Y_06870.
* Xanthosine => Xanthine. Xanthosine + H2O <=> Xanthine + D-Ribose (R02143, EC 3.2.2.1). Catalysed by purine nucleosidase: O5Y_14180.
* Xanthosine <=> Xanthine. Xanthosine + Orthophosphate <=> Xanthine + alpha-D-Ribose 1-phosphate (R02297, EC 2.4.2.1). Catalysed by purine-nucleoside phosphorylase: O5Y_09885.
* ATP => AMP. ATP + H2O <=> AMP + Diphosphate (R00087, EC 3.6.1.9). Catalysed by nucleoside triphosphate diphosphatase: O5Y_20145.
* GTP => GMP. GTP + H2O <=> GMP + Diphosphate (R00426, EC 3.6.1.9). Catalysed by nucleoside triphosphate diphosphatase: O5Y_20145.
* UTP => UMP. UTP + H2O <=> UMP + Diphosphate (R00662, EC 3.6.1.9, 3.6.1.-). Catalysed by nucleoside triphosphate diphosphatase: O5Y_20145; nucleoside triphosphate pyrophosphatase: O5Y_10165.
* CTP => CMP. CTP + H2O <=> CMP + Diphosphate (R00515, EC 3.6.1.9, 3.6.1.-). Catalysed by nucleoside triphosphate diphosphatase: O5Y_20145; nucleoside triphosphate pyrophosphatase: O5Y_10165.
* Guanosine => Guanine. Guanosine + H2O <=> Guanine + D-Ribose (R01677, EC 3.2.2.1). Catalysed by purine nucleosidase: O5Y_14180.
* XTP => Xanthosine 5'-phosphate. XTP + H2O <=> Xanthosine 5'-phosphate + Diphosphate (R02720, EC 3.6.1.66). Catalysed by XTP/dITP diphosphohydrolase: O5Y_17965.
* dIDP <=> dITP. ATP + dIDP <=> ADP + dITP (R03530, EC 2.7.4.6). Catalysed by nucleoside-diphosphate kinase: ndk.
* dITP => 2'-Deoxyinosine 5'-phosphate. dITP + H2O <=> 2'-Deoxyinosine 5'-phosphate + Diphosphate (R03531, EC 3.6.1.66). Catalysed by XTP/dITP diphosphohydrolase: O5Y_17965.
* 2'-Deoxyinosine 5'-phosphate => Deoxyinosine. 2'-Deoxyinosine 5'-phosphate + H2O <=> Deoxyinosine + Orthophosphate (R12958, EC 3.1.3.5). Catalysed by 5'-nucleotidase: O5Y_01490, O5Y_06745; 5'-nucleotidase: O5Y_06870.
* Deoxyinosine <=> Hypoxanthine. Deoxyinosine + Orthophosphate <=> Hypoxanthine + 2-Deoxy-D-ribose 1-phosphate (R02748, EC 2.4.2.1). Catalysed by purine-nucleoside phosphorylase: O5Y_09885.
* IDP <=> ITP. ATP + IDP <=> ADP + ITP (R00722, EC 2.7.4.6). Catalysed by nucleoside-diphosphate kinase: ndk.
* dAMP <=> dADP. ATP + dAMP <=> ADP + dADP (R01547, EC 2.7.4.3). Catalysed by adenylate kinase: adk.
* dAMP => Deoxyadenosine. dAMP + H2O <=> Deoxyadenosine + Orthophosphate (R02088, EC 3.1.3.5). Catalysed by 5'-nucleotidase: O5Y_01490, O5Y_06745; 5'-nucleotidase: O5Y_06870.
* Deoxyadenosine => Deoxyinosine. Deoxyadenosine + H2O <=> Deoxyinosine + Ammonia (R02556, EC 3.5.4.4). Catalysed by adenosine deaminase: O5Y_09845.
* Deoxyadenosine <=> Adenine. Deoxyadenosine + Orthophosphate <=> Adenine + 2-Deoxy-D-ribose 1-phosphate (R02557, EC 2.4.2.1). Catalysed by purine-nucleoside phosphorylase: O5Y_09885.

This pathway is Nucleotide metabolism - Rhodococcus erythropolis CCM2595.
KEGG pathway rey01232
Class: Pathway map

Modules complete in this genome:
* Adenine ribonucleotide biosynthesis, IMP => ADP,ATP (M00049)
* Guanine ribonucleotide biosynthesis, IMP => GDP,GTP (M00050)
* Pyrimidine ribonucleotide biosynthesis, UMP => UDP/UTP,CDP/CTP (M00052)
* Deoxyribonucleotide biosynthesis, ADP/GDP/CDP/UDP => dATP/dGTP/dCTP/dUTP (M00053)
* Pyrimidine deoxyribonucleotide biosynthesis, UDP => dTTP (M00938)
